Generated by homology with MetaCyc database (JunGeng/Microbiota-D3): D-fructuronate degradation
Organism: Edwardsiella tarda
4 reactions and 4 genes.

1. D-mannonate oxidoreductase;D-mannonate dehydrogenase (MANNONOXIDOREDUCT-RXN), EC 1.1.1.57
   D-mannonate + NAD+ <-> (2S,3S,4S)-2,3,4,6-tetrahydroxy-5-oxohexanoate + NADH + H+  (system)
   Genes: K8O98_RS12950 [WP_005294705.1]

2. D-mannonate dehydratase (MANNONDEHYDRAT-RXN), EC 4.2.1.8
   D-mannonate -> 2-dehydro-3-deoxy-D-gluconate + H2O  (system)
   Genes: uxuA [WP_005287915.1]

3. 2-keto-3-deoxygluconate kinase;2-dehydro-3-deoxygluconokinase;2-keto-3-deoxy-gluconate kinase;2-dehydro-3-deoxy-D-gluconate kinase;2-dehydro-3-deoxygluconate kinase (DEOXYGLUCONOKIN-RXN), EC 2.7.1.178, 2.7.1.45
   2-dehydro-3-deoxy-D-gluconate + ATP -> 2-dehydro-3-deoxy-D-gluconate 6-phosphate + ADP + H+  (system)
   Genes: kdgK [WP_005295552.1]

4. 2-dehydro-3-deoxy-D-gluconate-6-phosphate aldolase;2-keto-3-deoxygluconate 6-phosphate aldolase;2-dehydro-3-deoxy-phosphogluconate aldolase;2-dehydro-3-deoxy-D-gluconate-6-phosphate D-glyceraldehyde-3-phosphate-lyase (pyruvate-forming) (KDPGALDOL-RXN), EC 4.1.2.55, 4.1.2.14
   2-dehydro-3-deoxy-D-gluconate 6-phosphate -> D-glyceraldehyde 3-phosphate + pyruvate  (system)
   Genes: K8O98_RS08725 [WP_005284935.1]

Genes: K8O98_RS08725, kdgK, K8O98_RS12950, uxuA